Methylglyoxal Metabolism in an organism or community that the file does not name
Subsystem of bin_26_metaspades (gzampieri/coco_paper), a genome-scale metabolic model of an organism or community that the file does not name. It holds 4 reactions and 4 genes.
The model file names no subsystems; reactions are grouped by the subsystem or pathway that their identifiers have in BiGG, VMH, KEGG or MetaCyc, so a group may be only a fragment of its pathway.

- Dihydroxyacetone phosphate => Methylglyoxal + Phosphate in the cytosol. Methylglyoxal synthase (EC 4.2.3.3), encoded by bin_26_metaspades__10_33 (can also be spontaneous).
- H+ + Methylglyoxal + Nicotinamide adenine dinucleotide phosphate - reduced => Acetol + Nicotinamide adenine dinucleotide phosphate in the cytosol. Aldose reductase (methylglyoxal) (EC 1.1.1.-), encoded by bin_26_metaspades__9_104.
- Reduced glutathione + Methylglyoxal => (R)-S-Lactoylglutathione in the cytosol. Lactoylglutathione lyase (EC 4.4.1.5), encoded by bin_26_metaspades__2_21.
- H2O + (R)-S-Lactoylglutathione => Reduced glutathione + H+ + D-Lactate in the cytosol. Hydroxyacylglutathione hydrolase (EC 3.1.2.6), encoded by bin_26_metaspades__26_9.

Genes: bin_26_metaspades__9_104, bin_26_metaspades__26_9, bin_26_metaspades__2_21, bin_26_metaspades__10_33